A KEGG organism pathway
Organism: Synechococcus elongatus UTEX 2973 (Prokaryotes > Bacteria > Cyanobacteriota > Synechococcus)
Derived from the reference map by orthology, which does not show that the pathway is active here.

Genes:
* M744_01615: glycosyl transferase [K02851; EC 2.7.8.33, 2.7.8.35]
* M744_14070: serine acetyltransferase [K00640; EC 2.3.1.30]
* M744_04145: serine acetyltransferase [K00640; EC 2.3.1.30]

This pathway is Exopolysaccharide biosynthesis - Synechococcus elongatus UTEX 2973.
KEGG pathway syu00543
Class: Metabolism > Glycan biosynthesis and metabolism
